Lactobacillus mucosae DPC 6426 (Tjmoutinho/Lactobacillus): Methane metabolism
Organism: Limosilactobacillus mucosae
3 reactions and 5 genes.
The model file names no subsystems; reactions are grouped by the subsystem or pathway that their identifiers have in BiGG, VMH, KEGG or MetaCyc, so a group may be only a fragment of its pathway.

- D-arabino-6-Phospho-hex-3-ulose <-> D-fructose-6-phosphate in the cytosol. D-arabino-hex-3-ulose-6-phosphate isomerase (EC 5.3.1.27), encoded by 97478_._11_._peg_._1035 or 97478_._11_._peg_._181.
- ATP + D-fructose-6-phosphate <-> ADP + H+ + D-fructose-1,6-bisphosphate in the cytosol. ATP:D-fructose-6-phosphate 1-phosphotransferase (EC 2.7.1.11), encoded by 97478_._11_._peg_._348 or 97478_._11_._peg_._610.
- H2O + D-fructose-1,6-bisphosphate -> Phosphate + D-fructose-6-phosphate in the cytosol. D-Fructose-1,6-bisphosphate 1-phosphohydrolase (EC 3.1.3.11), encoded by 97478_._11_._peg_._1937.